Transport reactions in Homo sapiens (part 4 of 22)
Subsystem of blankName (saracardoso/Metabolic_Models), a genome-scale metabolic model of Homo sapiens. It holds 4034 reactions and 586 genes.

455. MAR06128
   HCO3- [cytosol] + leukotriene C4 [extracellular] + S-glutathionyl-ethacrynic acid [cytosol] -> HCO3- [extracellular] + leukotriene C4 [cytosol] + S-glutathionyl-ethacrynic acid [extracellular]
   Genes: SLCO1B1
   Evidence: PMID 14579113, 11076396
   MetaNetX MNXR106120 Closed in the default model.

456. MAR08551
   HCO3- [cytosol] + leukotriene C4 [extracellular] -> HCO3- [extracellular] + leukotriene C4 [cytosol]
   Genes: SLCO1B3 or SLCO1B1
   MetaNetX MNXR101046 Closed in the default model.

457. Leukotriene Transport by ABCa8
   ATP [cytosol] + H2O [cytosol] + leukotriene C4 [extracellular] -> ADP [cytosol] + H+ [cytosol] + leukotriene C4 [cytosol] + Pi [cytosol]
   Genes: ABCA8
   Rhea 65961, 65960 Closed in the default model.

458. MAR06130
   estrone 3-sulfate [extracellular] + glutathionyl-leukotriene C4 [cytosol] + HCO3- [cytosol] -> estrone 3-sulfate [cytosol] + glutathionyl-leukotriene C4 [extracellular] + HCO3- [extracellular]
   Genes: SLCO1B1
   Evidence: PMID 14579113, 11076396
   MetaNetX MNXR106121 Closed in the default model.

459. MAR07944
   estrone 3-sulfate [cytosol] -> estrone 3-sulfate [endoplasmic reticulum] Closed in the default model.

460. Estrone-Sulphate Transport by ABCa11
   ATP [cytosol] + estrone 3-sulfate [cytosol] + H2O [cytosol] -> ADP [cytosol] + estrone 3-sulfate [extracellular] + H+ [cytosol] + Pi [cytosol]
   Genes: ABCC11
   Rhea 61349, 61348

461. MAR06129
   estrone 3-sulfate [extracellular] + HCO3- [cytosol] -> estrone 3-sulfate [cytosol] + HCO3- [extracellular]
   Genes: SLCO1A2 or SLCO4A1 or SLCO1B3 or SLCO1B1 or SLCO2B1 or SLCO1C1 or SLCO3A1
   MetaNetX MNXR97961 Closed in the default model.

462. MAR06131
   estrone 3-sulfate [extracellular] + HCO3- [cytosol] + S-glutathionyl-2-4-dinitrobenzene [cytosol] -> estrone 3-sulfate [cytosol] + HCO3- [extracellular] + S-glutathionyl-2-4-dinitrobenzene [extracellular]
   Genes: SLCO1B1
   Evidence: PMID 14579113, 11076396
   MetaNetX MNXR106122 Closed in the default model.

463. MAR06132
   estrone 3-sulfate [extracellular] + HCO3- [cytosol] + S-glutathionyl-ethacrynic acid [cytosol] -> estrone 3-sulfate [cytosol] + HCO3- [extracellular] + S-glutathionyl-ethacrynic acid [extracellular]
   Genes: SLCO1B1
   Evidence: PMID 14579113, 11076396
   MetaNetX MNXR106123 Closed in the default model.

464. MAR06248
   estrone 3-sulfate [extracellular] -> estrone 3-sulfate [cytosol]
   Genes: SLCO2B1
   Evidence: PMID 12883891, 12856180, 11023036, 1554704, 18021224, 4553030, 793184, 8725559, 8781017, 12739169
   MetaNetX MNXR106234 Closed in the default model.

465. MAR07946
   estrone 3-sulfate [extracellular] + 2 Na+ [extracellular] -> estrone 3-sulfate [cytosol] + 2 Na+ [cytosol]
   Genes: SLC10A1 or SLC10A2
   MetaNetX MNXR97964 Closed in the default model.

466. Estrone-Sulphate Transport by ABCa8
   ATP [cytosol] + estrone 3-sulfate [extracellular] + H2O [cytosol] -> ADP [cytosol] + estrone 3-sulfate [cytosol] + H+ [cytosol] + Pi [cytosol]
   Genes: ABCA8
   Rhea 65957, 65956 Closed in the default model.

467. MAR06133
   dehydroepiandrosterone sulfate [extracellular] + glutathionyl-leukotriene C4 [cytosol] + HCO3- [cytosol] -> dehydroepiandrosterone sulfate [cytosol] + glutathionyl-leukotriene C4 [extracellular] + HCO3- [extracellular]
   Genes: SLCO1B1
   Evidence: PMID 14579113, 11076396
   MetaNetX MNXR106124 Closed in the default model.

468. MAR07951
   dehydroepiandrosterone sulfate [cytosol] -> dehydroepiandrosterone sulfate [endoplasmic reticulum]
   MetaNetX MNXR97401 Closed in the default model.

469. Dhea Transport by ABCa11
   ATP [cytosol] + dehydroepiandrosterone sulfate [cytosol] + H2O [cytosol] -> ADP [cytosol] + dehydroepiandrosterone sulfate [extracellular] + H+ [cytosol] + Pi [cytosol]
   Genes: ABCC11

470. MAR06134
   dehydroepiandrosterone sulfate [extracellular] + HCO3- [cytosol] + S-glutathionyl-2-4-dinitrobenzene [cytosol] -> dehydroepiandrosterone sulfate [cytosol] + HCO3- [extracellular] + S-glutathionyl-2-4-dinitrobenzene [extracellular]
   Genes: SLCO1B1
   Evidence: PMID 14579113, 11076396
   MetaNetX MNXR106125 Closed in the default model.

471. MAR06135
   dehydroepiandrosterone sulfate [extracellular] + HCO3- [cytosol] + S-glutathionyl-ethacrynic acid [cytosol] -> dehydroepiandrosterone sulfate [cytosol] + HCO3- [extracellular] + S-glutathionyl-ethacrynic acid [extracellular]
   Genes: SLCO1B1
   Evidence: PMID 14579113, 11076396
   MetaNetX MNXR106126 Closed in the default model.

472. MAR06249
   dehydroepiandrosterone sulfate [extracellular] -> dehydroepiandrosterone sulfate [cytosol]
   Genes: ABCC11 or SLCO2B1
   Evidence: PMID 12883891, 12856180, 11023036, 1554704, 18021224, 4553030, 793184, 8725559, 8781017, 12739169
   MetaNetX MNXR97397 Closed in the default model.

473. MAR08847
   dehydroepiandrosterone sulfate [extracellular] + HCO3- [cytosol] -> dehydroepiandrosterone sulfate [cytosol] + HCO3- [extracellular]
   Genes: SLCO1A2 or SLCO1B3 or SLCO1B1 or SLCO2B1
   MetaNetX MNXR97398 Closed in the default model.

474. MAR06139
   glutathionyl-leukotriene C4 [cytosol] + HCO3- [cytosol] + LTD4 [extracellular] -> glutathionyl-leukotriene C4 [extracellular] + HCO3- [extracellular] + LTD4 [cytosol]
   Genes: SLCO1B1
   Evidence: PMID 14579113, 11076396
   MetaNetX MNXR106130 Closed in the default model.

475. MAR06251
   LTD4 [cytosol] -> LTD4 [extracellular]
   Evidence: PMID 12883891, 12856180, 11023036, 1554704, 18021224, 4553030, 793184, 8725559, 8781017, 12739169 Closed in the default model.

476. MAR06140
   HCO3- [cytosol] + LTD4 [extracellular] + S-glutathionyl-2-4-dinitrobenzene [cytosol] -> HCO3- [extracellular] + LTD4 [cytosol] + S-glutathionyl-2-4-dinitrobenzene [extracellular]
   Genes: SLCO1B1
   Evidence: PMID 14579113, 11076396
   MetaNetX MNXR106131 Closed in the default model.

477. MAR08553
   LTD4 [cytosol] <-> LTD4 [endoplasmic reticulum]
   MetaNetX MNXR101047

478. MAR06141
   HCO3- [cytosol] + LTD4 [extracellular] + S-glutathionyl-ethacrynic acid [cytosol] -> HCO3- [extracellular] + LTD4 [cytosol] + S-glutathionyl-ethacrynic acid [extracellular]
   Genes: SLCO1B1
   Evidence: PMID 14579113, 11076396
   MetaNetX MNXR106132 Closed in the default model.

479. MAR06148
   glutathionyl-leukotriene C4 [cytosol] + HCO3- [cytosol] + leukotriene A4 [extracellular] -> glutathionyl-leukotriene C4 [extracellular] + HCO3- [extracellular] + leukotriene A4 [cytosol]
   Genes: SLCO1B1
   Evidence: PMID 14579113, 11076396
   MetaNetX MNXR106139 Closed in the default model.

480. MAR06254
   leukotriene A4 [cytosol] -> leukotriene A4 [extracellular]
   Genes: SLC22A10
   Evidence: PMID 12883891, 12856180, 11023036, 1554704, 18021224, 4553030, 793184, 8725559, 8781017, 12739169 Closed in the default model.

481. MAR06149
   HCO3- [cytosol] + leukotriene A4 [extracellular] + S-glutathionyl-2-4-dinitrobenzene [cytosol] -> HCO3- [extracellular] + leukotriene A4 [cytosol] + S-glutathionyl-2-4-dinitrobenzene [extracellular]
   Genes: SLCO1B1
   Evidence: PMID 14579113, 11076396
   MetaNetX MNXR106140 Closed in the default model.

482. MAR01094
   leukotriene A4 [cytosol] -> leukotriene A4 [nucleus] Closed in the default model.

483. MAR08914
   leukotriene A4 [cytosol] <-> leukotriene A4 [endoplasmic reticulum]
   MetaNetX MNXR101044

484. MAR06150
   HCO3- [cytosol] + leukotriene A4 [extracellular] + S-glutathionyl-ethacrynic acid [cytosol] -> HCO3- [extracellular] + leukotriene A4 [cytosol] + S-glutathionyl-ethacrynic acid [extracellular]
   Genes: SLCO1B1
   Evidence: PMID 14579113, 11076396
   MetaNetX MNXR106141 Closed in the default model.

485. MAR06221
   GSH [cytosol] + HCO3- [cytosol] + leukotriene A4 [extracellular] -> GSH [extracellular] + HCO3- [extracellular] + leukotriene A4 [cytosol]
   Genes: SLCO2A1
   Evidence: PMID 11076394, 11076396, 14579113
   MetaNetX MNXR106213 Closed in the default model.

486. MAR06166
   glutathionyl-leukotriene C4 [cytosol] + HCO3- [cytosol] + prostaglandin A2 [extracellular] -> glutathionyl-leukotriene C4 [extracellular] + HCO3- [extracellular] + prostaglandin A2 [cytosol]
   Genes: SLCO1B1
   Evidence: PMID 14579113, 11076396
   MetaNetX MNXR106157 Closed in the default model.

487. MAR06260
   prostaglandin A2 [cytosol] <-> prostaglandin A2 [extracellular]
   Evidence: PMID 12883891, 12856180, 11023036, 1554704, 18021224, 4553030, 793184, 8725559, 8781017, 12739169
   MetaNetX MNXR106239

488. MAR06167
   HCO3- [cytosol] + prostaglandin A2 [extracellular] + S-glutathionyl-2-4-dinitrobenzene [cytosol] -> HCO3- [extracellular] + prostaglandin A2 [cytosol] + S-glutathionyl-2-4-dinitrobenzene [extracellular]
   Genes: SLCO1B1
   Evidence: PMID 14579113, 11076396
   MetaNetX MNXR106158 Closed in the default model.

489. Transport of Prostaglandin A2, Lactate Antiport
   L-lactate [extracellular] + prostaglandin A2 [cytosol] -> L-lactate [cytosol] + prostaglandin A2 [extracellular]
   Evidence: PMID 11997326 Closed in the default model.

490. MAR06018
   L-lactate [cytosol] + pyruvate [extracellular] -> L-lactate [extracellular] + pyruvate [cytosol]
   Genes: SLC16A8 or SLC16A6 or SLC16A7 or SLC16A3 or SLC16A1 or SLC16A4 or SLC16A5
   Evidence: PMID 12739169
   MetaNetX MNXR105999 Closed in the default model.

491. MAR05998
   H+ [extracellular] + L-lactate [extracellular] -> H+ [cytosol] + L-lactate [cytosol]
   Genes: SLC16A8 or SLC16A6 or SLC16A7 or SLC16A3 or SLC16A1 or SLC16A4 or SLC16A5
   Evidence: PMID 12739169, 18305372 Closed in the default model.

492. MAR06042
   L-lactate [cytosol] + propanoate [extracellular] -> L-lactate [extracellular] + propanoate [cytosol]
   Genes: SLC16A8 or SLC16A6 or SLC16A7 or SLC16A3 or SLC16A1 or SLC16A4 or SLC16A5
   Evidence: PMID 12739169
   MetaNetX MNXR106023 Closed in the default model.

493. MAR06011
   2-hydroxybutyrate [cytosol] + L-lactate [extracellular] -> 2-hydroxybutyrate [extracellular] + L-lactate [cytosol]
   Genes: SLC16A8 or SLC16A6 or SLC16A7 or SLC16A3 or SLC16A1 or SLC16A4 or SLC16A5
   Evidence: PMID 12739169
   MetaNetX MNXR105992 Closed in the default model.

494. MAR06049
   L-lactate [cytosol] + retinoate [extracellular] -> L-lactate [extracellular] + retinoate [cytosol]
   Genes: SLC16A8 or SLC16A6 or SLC16A7 or SLC16A3 or SLC16A1 or SLC16A4 or SLC16A5
   Evidence: PMID 12739169
   MetaNetX MNXR106030 Closed in the default model.

495. MAR06050
   (R)-3-hydroxybutanoate [cytosol] + L-lactate [extracellular] -> (R)-3-hydroxybutanoate [extracellular] + L-lactate [cytosol]
   Genes: SLC16A8 or SLC16A6 or SLC16A7 or SLC16A3 or SLC16A1 or SLC16A4 or SLC16A5
   Evidence: PMID 12739169
   MetaNetX MNXR106031 Closed in the default model.

496. MAR09622
   L-lactate [cytosol] + urate [extracellular] -> L-lactate [extracellular] + urate [cytosol]
   Genes: SLC22A12 Closed in the default model.

497. MAR08515
   L-lactate [extracellular] + Na+ [extracellular] -> L-lactate [cytosol] + Na+ [cytosol]
   Genes: SLC5A8 Closed in the default model.

498. MAR05411
   H+ [cytosol] + L-lactate [cytosol] <-> H+ [mitochondria] + L-lactate [mitochondria]
   Genes: SLC16A1
   Evidence: PMID 12811560, 18305372

499. MAR03007
   H+ [cytosol] + L-lactate [cytosol] <-> H+ [peroxisome] + L-lactate [peroxisome]
   Genes: SLC16A1
   Evidence: PMID 12739169, 18305372
   MetaNetX MNXR101277

500. Lactate Transport
   L-lactate [peroxisome] -> L-lactate [cytosol]
   Evidence: PMID 17173541
   MetaNetX MNXR100999 Closed in the default model.

501. Transport of L-Lactate via Diffusion, Mitochondrial, EC 2.3.1.21
   L-lactate [cytosol] -> L-lactate [mitochondria]
   Genes: AQP9
   Evidence: PMID 12096044, 16126913, 9733774
   MetaNetX MNXR100999 Closed in the default model.

502. Transport of 15-Keto-Prostaglandin F2A, Lactate Antiport, EC 3.1.1.4
   L-lactate [extracellular] + 15-Keto-Prostaglandin F2A [cytosol] <-> L-lactate [cytosol] + 15-Keto-Prostaglandin F2A [extracellular]
   Evidence: PMID 11997326

503. Transport of 6-Oxo-Prostaglandin F1Alpha, Lactate Antiport
   6-oxo-prostaglandin F1alpha [cytosol] + L-lactate [extracellular] <-> L-lactate [cytosol] + 6-oxo-prostaglandin F1alpha [extracellular]
   Evidence: PMID 11997326

504. Transport of 15-Deoxy-Pgd2, Antiport with Lactate
   15-deoxy-PGD2 [cytosol] + L-lactate [extracellular] <-> L-lactate [cytosol] + 15-deoxy-PGD2 [extracellular]
   Evidence: PMID 11997326

505. Transport of Prostaglandin J2, Lactate Antiport
   L-lactate [extracellular] + prostaglandin J2 [cytosol] -> L-lactate [cytosol] + prostaglandin J2 [extracellular]
   Evidence: PMID 11997326 Closed in the default model.

506. Transport of Prostaglandin J2, Diffusion
   prostaglandin J2 [cytosol] <-> prostaglandin J2 [extracellular]

507. Transport of Prostaglandin E3, Lactate Antiport
   L-lactate [extracellular] + prostaglandin E3 [cytosol] -> L-lactate [cytosol] + prostaglandin E3 [extracellular]
   Evidence: PMID 11997326 Closed in the default model.

508. MAR06193
   glutathionyl-leukotriene C4 [cytosol] + HCO3- [cytosol] + prostaglandin E3 [extracellular] -> glutathionyl-leukotriene C4 [extracellular] + HCO3- [extracellular] + prostaglandin E3 [cytosol]
   Genes: SLCO1B1
   Evidence: PMID 14579113, 11076396
   MetaNetX MNXR106184 Closed in the default model.

509. MAR06269
   prostaglandin E3 [cytosol] -> prostaglandin E3 [extracellular]
   Evidence: PMID 12883891, 12856180, 11023036, 1554704, 18021224, 4553030, 793184, 8725559, 8781017, 12739169
   MetaNetX MNXR106248 Closed in the default model.

510. MAR06194
   HCO3- [cytosol] + prostaglandin E3 [extracellular] + S-glutathionyl-2-4-dinitrobenzene [cytosol] -> HCO3- [extracellular] + prostaglandin E3 [cytosol] + S-glutathionyl-2-4-dinitrobenzene [extracellular]
   Genes: SLCO1B1
   Evidence: PMID 14579113, 11076396
   MetaNetX MNXR106185 Closed in the default model.

511. Transport of Prostaglandin E3, Intracellular
   prostaglandin E3 [nucleus] <-> prostaglandin E3 [cytosol]

512. MAR06195
   HCO3- [cytosol] + prostaglandin E3 [extracellular] + S-glutathionyl-ethacrynic acid [cytosol] -> HCO3- [extracellular] + prostaglandin E3 [cytosol] + S-glutathionyl-ethacrynic acid [extracellular]
   Genes: SLCO1B1
   Evidence: PMID 14579113, 11076396
   MetaNetX MNXR106186 Closed in the default model.

513. MAR06234
   GSH [cytosol] + HCO3- [cytosol] + prostaglandin E3 [extracellular] -> GSH [extracellular] + HCO3- [extracellular] + prostaglandin E3 [cytosol]
   Genes: SLCO2A1
   Evidence: PMID 11076394, 11076396, 14579113
   MetaNetX MNXR106226 Closed in the default model.

514. MAR05446
   ATP [cytosol] + H2O [cytosol] + urate [cytosol] -> ADP [cytosol] + H+ [cytosol] + Pi [cytosol] + urate [extracellular]
   Genes: ABCC4
   Evidence: PMID 16586096
   Rhea 16462, 16461; MetaNetX MNXR105504 Closed in the default model.

515. MAR09198
   urate [extracellular] -> urate [cytosol]
   Genes: SLC2A9
   Rhea 60369, 60368 Closed in the default model.

516. MAR06017
   propanoate [cytosol] + pyruvate [extracellular] -> propanoate [extracellular] + pyruvate [cytosol]
   Genes: SLC16A8 or SLC16A6 or SLC16A7 or SLC16A3 or SLC16A1 or SLC16A4 or SLC16A5
   Evidence: PMID 12739169
   MetaNetX MNXR105998 Closed in the default model.

517. MAR06010
   2-hydroxybutyrate [cytosol] + propanoate [extracellular] -> 2-hydroxybutyrate [extracellular] + propanoate [cytosol]
   Genes: SLC16A8 or SLC16A6 or SLC16A7 or SLC16A3 or SLC16A1 or SLC16A4 or SLC16A5
   Evidence: PMID 12739169
   MetaNetX MNXR105991 Closed in the default model.

518. MAR06044
   propanoate [cytosol] + retinoate [extracellular] -> propanoate [extracellular] + retinoate [cytosol]
   Genes: SLC16A8 or SLC16A6 or SLC16A7 or SLC16A3 or SLC16A1 or SLC16A4 or SLC16A5
   Evidence: PMID 12739169
   MetaNetX MNXR106025 Closed in the default model.

519. MAR06045
   (R)-3-hydroxybutanoate [cytosol] + propanoate [extracellular] -> (R)-3-hydroxybutanoate [extracellular] + propanoate [cytosol]
   Genes: SLC16A8 or SLC16A6 or SLC16A7 or SLC16A3 or SLC16A1 or SLC16A4 or SLC16A5
   Evidence: PMID 12739169
   MetaNetX MNXR106026 Closed in the default model.

520. Propionate Transport, Diffusion
   propanoate [cytosol] -> propanoate [mitochondria]
   Evidence: PMID 8135845
   MetaNetX MNXR103094 Closed in the default model.

521. Propionate Transport, Diffusion
   propanoate [extracellular] -> propanoate [cytosol]
   Evidence: PMID 8135845
   MetaNetX MNXR103094 Closed in the default model.

522. Propionate Transport by Smct1
   Na+ [extracellular] + propanoate [extracellular] -> Na+ [cytosol] + propanoate [cytosol]
   Genes: SLC5A8 Closed in the default model.

523. MAR04926
   H+ [cytosol] + pyruvate [cytosol] -> H+ [mitochondria] + pyruvate [mitochondria]
   Genes: MPC1 or MPC2 or MPC1L
   Evidence: PMID 12739169, 18305372
   MetaNetX MNXR103385

524. MAR05426
   acetoacetate [cytosol] + pyruvate [mitochondria] <-> acetoacetate [mitochondria] + pyruvate [cytosol]
   MetaNetX MNXR105475

525. MAR04930
   H+ [cytosol] + pyruvate [cytosol] <-> H+ [peroxisome] + pyruvate [peroxisome]
   Genes: SLC16A8 or SLC16A6 or SLC16A7 or SLC16A3 or SLC16A1 or SLC16A4 or SLC16A5
   Evidence: PMID 12739169, 18305372
   Rhea 64723, 64720; MetaNetX MNXR103385

526. MAR06168
   HCO3- [cytosol] + prostaglandin A2 [extracellular] + S-glutathionyl-ethacrynic acid [cytosol] -> HCO3- [extracellular] + prostaglandin A2 [cytosol] + S-glutathionyl-ethacrynic acid [extracellular]
   Genes: SLCO1B1
   Evidence: PMID 14579113, 11076396
   MetaNetX MNXR106159 Closed in the default model.

527. MAR06225
   GSH [cytosol] + HCO3- [cytosol] + prostaglandin A2 [extracellular] -> GSH [extracellular] + HCO3- [extracellular] + prostaglandin A2 [cytosol]
   Genes: SLCO2A1
   Evidence: PMID 11076394, 11076396, 14579113
   MetaNetX MNXR106217 Closed in the default model.

528. MAR06169
   glutathionyl-leukotriene C4 [cytosol] + HCO3- [cytosol] + prostaglandin B1 [extracellular] -> glutathionyl-leukotriene C4 [extracellular] + HCO3- [extracellular] + prostaglandin B1 [cytosol]
   Genes: SLCO1B1
   Evidence: PMID 14579113, 11076396
   MetaNetX MNXR106160 Closed in the default model.

529. MAR06261
   prostaglandin B1 [cytosol] -> prostaglandin B1 [extracellular]
   Genes: SLC22A10
   Evidence: PMID 12883891, 12856180, 11023036, 1554704, 18021224, 4553030, 793184, 8725559, 8781017, 12739169
   MetaNetX MNXR106240 Closed in the default model.

530. MAR06170
   HCO3- [cytosol] + prostaglandin B1 [extracellular] + S-glutathionyl-2-4-dinitrobenzene [cytosol] -> HCO3- [extracellular] + prostaglandin B1 [cytosol] + S-glutathionyl-2-4-dinitrobenzene [extracellular]
   Genes: SLCO1B1
   Evidence: PMID 14579113, 11076396
   MetaNetX MNXR106161 Closed in the default model.

531. MAR06171
   HCO3- [cytosol] + prostaglandin B1 [extracellular] + S-glutathionyl-ethacrynic acid [cytosol] -> HCO3- [extracellular] + prostaglandin B1 [cytosol] + S-glutathionyl-ethacrynic acid [extracellular]
   Genes: SLCO1B1
   Evidence: PMID 14579113, 11076396
   MetaNetX MNXR106162 Closed in the default model.

532. MAR06226
   GSH [cytosol] + HCO3- [cytosol] + prostaglandin B1 [extracellular] -> GSH [extracellular] + HCO3- [extracellular] + prostaglandin B1 [cytosol]
   Genes: SLCO2A1
   Evidence: PMID 11076394, 11076396, 14579113
   MetaNetX MNXR106218 Closed in the default model.

533. MAR06175
   glutathionyl-leukotriene C4 [cytosol] + HCO3- [cytosol] + prostaglandin C1 [extracellular] -> glutathionyl-leukotriene C4 [extracellular] + HCO3- [extracellular] + prostaglandin C1 [cytosol]
   Genes: SLCO1B1
   Evidence: PMID 14579113, 11076396
   MetaNetX MNXR106166 Closed in the default model.

534. MAR06263
   prostaglandin C1 [cytosol] -> prostaglandin C1 [extracellular]
   Genes: SLC22A10
   Evidence: PMID 12883891, 12856180, 11023036, 1554704, 18021224, 4553030, 793184, 8725559, 8781017, 12739169
   MetaNetX MNXR106242 Closed in the default model.

535. MAR06176
   HCO3- [cytosol] + prostaglandin C1 [extracellular] + S-glutathionyl-2-4-dinitrobenzene [cytosol] -> HCO3- [extracellular] + prostaglandin C1 [cytosol] + S-glutathionyl-2-4-dinitrobenzene [extracellular]
   Genes: SLCO1B1
   Evidence: PMID 14579113, 11076396
   MetaNetX MNXR106167 Closed in the default model.

536. MAR06177
   HCO3- [cytosol] + prostaglandin C1 [extracellular] + S-glutathionyl-ethacrynic acid [cytosol] -> HCO3- [extracellular] + prostaglandin C1 [cytosol] + S-glutathionyl-ethacrynic acid [extracellular]
   Genes: SLCO1B1
   Evidence: PMID 14579113, 11076396
   MetaNetX MNXR106168 Closed in the default model.

537. MAR06228
   GSH [cytosol] + HCO3- [cytosol] + prostaglandin C1 [extracellular] -> GSH [extracellular] + HCO3- [extracellular] + prostaglandin C1 [cytosol]
   Genes: SLCO2A1
   Evidence: PMID 11076394, 11076396, 14579113
   MetaNetX MNXR106220 Closed in the default model.

538. MAR06178
   glutathionyl-leukotriene C4 [cytosol] + HCO3- [cytosol] + prostaglandin C2 [extracellular] -> glutathionyl-leukotriene C4 [extracellular] + HCO3- [extracellular] + prostaglandin C2 [cytosol]
   Genes: SLCO1B1
   Evidence: PMID 14579113, 11076396
   MetaNetX MNXR106169 Closed in the default model.

539. MAR06264
   prostaglandin C2 [cytosol] -> prostaglandin C2 [extracellular]
   Genes: SLC22A10
   Evidence: PMID 12883891, 12856180, 11023036, 1554704, 18021224, 4553030, 793184, 8725559, 8781017, 12739169
   MetaNetX MNXR106243 Closed in the default model.

540. MAR06179
   HCO3- [cytosol] + prostaglandin C2 [extracellular] + S-glutathionyl-2-4-dinitrobenzene [cytosol] -> HCO3- [extracellular] + prostaglandin C2 [cytosol] + S-glutathionyl-2-4-dinitrobenzene [extracellular]
   Genes: SLCO1B1
   Evidence: PMID 14579113, 11076396
   MetaNetX MNXR106170 Closed in the default model.

541. MAR06180
   HCO3- [cytosol] + prostaglandin C2 [extracellular] + S-glutathionyl-ethacrynic acid [cytosol] -> HCO3- [extracellular] + prostaglandin C2 [cytosol] + S-glutathionyl-ethacrynic acid [extracellular]
   Genes: SLCO1B1
   Evidence: PMID 14579113, 11076396
   MetaNetX MNXR106171 Closed in the default model.

542. MAR06229
   GSH [cytosol] + HCO3- [cytosol] + prostaglandin C2 [extracellular] -> GSH [extracellular] + HCO3- [extracellular] + prostaglandin C2 [cytosol]
   Genes: SLCO2A1
   Evidence: PMID 11076394, 11076396, 14579113
   MetaNetX MNXR106221 Closed in the default model.

543. MAR06181
   glutathionyl-leukotriene C4 [cytosol] + HCO3- [cytosol] + prostaglandin D1 [extracellular] -> glutathionyl-leukotriene C4 [extracellular] + HCO3- [extracellular] + prostaglandin D1 [cytosol]
   Genes: SLCO1B1
   Evidence: PMID 14579113, 11076396
   MetaNetX MNXR106172 Closed in the default model.

544. MAR06265
   prostaglandin D1 [cytosol] -> prostaglandin D1 [extracellular]
   Genes: SLC22A10
   Evidence: PMID 12883891, 12856180, 11023036, 1554704, 18021224, 4553030, 793184, 8725559, 8781017, 12739169
   MetaNetX MNXR106244 Closed in the default model.

545. MAR06182
   HCO3- [cytosol] + prostaglandin D1 [extracellular] + S-glutathionyl-2-4-dinitrobenzene [cytosol] -> HCO3- [extracellular] + prostaglandin D1 [cytosol] + S-glutathionyl-2-4-dinitrobenzene [extracellular]
   Genes: SLCO1B1
   Evidence: PMID 14579113, 11076396
   MetaNetX MNXR106173 Closed in the default model.

546. MAR06183
   HCO3- [cytosol] + prostaglandin D1 [extracellular] + S-glutathionyl-ethacrynic acid [cytosol] -> HCO3- [extracellular] + prostaglandin D1 [cytosol] + S-glutathionyl-ethacrynic acid [extracellular]
   Genes: SLCO1B1
   Evidence: PMID 14579113, 11076396
   MetaNetX MNXR106174 Closed in the default model.

547. MAR06230
   GSH [cytosol] + HCO3- [cytosol] + prostaglandin D1 [extracellular] -> GSH [extracellular] + HCO3- [extracellular] + prostaglandin D1 [cytosol]
   Genes: SLCO2A1
   Evidence: PMID 11076394, 11076396, 14579113
   MetaNetX MNXR106222 Closed in the default model.

548. MAR06184
   glutathionyl-leukotriene C4 [cytosol] + HCO3- [cytosol] + prostaglandin D2 [extracellular] -> glutathionyl-leukotriene C4 [extracellular] + HCO3- [extracellular] + prostaglandin D2 [cytosol]
   Genes: SLCO1B1
   Evidence: PMID 14579113, 11076396
   MetaNetX MNXR106175 Closed in the default model.

549. MAR01331
   prostaglandin D2 [cytosol] <-> prostaglandin D2 [endoplasmic reticulum]
   Rhea 50979, 50976

550. MAR06187
   glutathionyl-leukotriene C4 [cytosol] + HCO3- [cytosol] + prostaglandin D3 [extracellular] -> glutathionyl-leukotriene C4 [extracellular] + HCO3- [extracellular] + prostaglandin D3 [cytosol]
   Genes: SLCO1B1
   Evidence: PMID 14579113, 11076396
   MetaNetX MNXR106178 Closed in the default model.

551. MAR06267
   prostaglandin D3 [cytosol] -> prostaglandin D3 [extracellular]
   Genes: SLC22A10
   Evidence: PMID 12883891, 12856180, 11023036, 1554704, 18021224, 4553030, 793184, 8725559, 8781017, 12739169
   MetaNetX MNXR106246 Closed in the default model.

552. MAR06188
   HCO3- [cytosol] + prostaglandin D3 [extracellular] + S-glutathionyl-2-4-dinitrobenzene [cytosol] -> HCO3- [extracellular] + prostaglandin D3 [cytosol] + S-glutathionyl-2-4-dinitrobenzene [extracellular]
   Genes: SLCO1B1
   Evidence: PMID 14579113, 11076396
   MetaNetX MNXR106179 Closed in the default model.

553. MAR06189
   HCO3- [cytosol] + prostaglandin D3 [extracellular] + S-glutathionyl-ethacrynic acid [cytosol] -> HCO3- [extracellular] + prostaglandin D3 [cytosol] + S-glutathionyl-ethacrynic acid [extracellular]
   Genes: SLCO1B1
   Evidence: PMID 14579113, 11076396
   MetaNetX MNXR106180 Closed in the default model.

554. MAR06232
   GSH [cytosol] + HCO3- [cytosol] + prostaglandin D3 [extracellular] -> GSH [extracellular] + HCO3- [extracellular] + prostaglandin D3 [cytosol]
   Genes: SLCO2A1
   Evidence: PMID 11076394, 11076396, 14579113
   MetaNetX MNXR106224 Closed in the default model.

555. MAR06190
   glutathionyl-leukotriene C4 [cytosol] + HCO3- [cytosol] + prostaglandin E1 [extracellular] -> glutathionyl-leukotriene C4 [extracellular] + HCO3- [extracellular] + prostaglandin E1 [cytosol]
   Genes: SLCO1B1
   Evidence: PMID 14579113, 11076396
   MetaNetX MNXR106181 Closed in the default model.

556. MAR08934
   ATP [cytosol] + H2O [cytosol] + prostaglandin E1 [cytosol] -> ADP [cytosol] + H+ [cytosol] + Pi [cytosol] + prostaglandin E1 [extracellular]
   Genes: ABCC4
   MetaNetX MNXR103200

557. MAR06191
   HCO3- [cytosol] + prostaglandin E1 [extracellular] + S-glutathionyl-2-4-dinitrobenzene [cytosol] -> HCO3- [extracellular] + prostaglandin E1 [cytosol] + S-glutathionyl-2-4-dinitrobenzene [extracellular]
   Genes: SLCO1B1
   Evidence: PMID 14579113, 11076396
   MetaNetX MNXR106182 Closed in the default model.

558. MAR06192
   HCO3- [cytosol] + prostaglandin E1 [extracellular] + S-glutathionyl-ethacrynic acid [cytosol] -> HCO3- [extracellular] + prostaglandin E1 [cytosol] + S-glutathionyl-ethacrynic acid [extracellular]
   Genes: SLCO1B1
   Evidence: PMID 14579113, 11076396
   MetaNetX MNXR106183 Closed in the default model.

559. MAR06233
   GSH [cytosol] + HCO3- [cytosol] + prostaglandin E1 [extracellular] -> GSH [extracellular] + HCO3- [extracellular] + prostaglandin E1 [cytosol]
   Genes: SLCO2A1
   Evidence: PMID 11076394, 11076396, 14579113
   MetaNetX MNXR106225 Closed in the default model.

560. MAR06268
   prostaglandin E1 [extracellular] -> prostaglandin E1 [cytosol]
   Genes: SLCO2A1 or SLCO3A1
   Evidence: PMID 12883891, 12856180, 11023036, 1554704, 18021224, 4553030, 793184, 8725559, 8781017, 12739169
   Rhea 50981, 50980; MetaNetX MNXR106247 Closed in the default model.

561. MAR08933
   HCO3- [cytosol] + prostaglandin E1 [extracellular] -> HCO3- [extracellular] + prostaglandin E1 [cytosol]
   Genes: SLCO2A1
   MetaNetX MNXR103199 Closed in the default model.

562. MAR06196
   glutathionyl-leukotriene C4 [cytosol] + HCO3- [cytosol] + prostaglandin F1alpha [extracellular] -> glutathionyl-leukotriene C4 [extracellular] + HCO3- [extracellular] + prostaglandin F1alpha [cytosol]
   Genes: SLCO1B1
   Evidence: PMID 14579113, 11076396
   MetaNetX MNXR106187 Closed in the default model.

563. MAR06270
   prostaglandin F1alpha [cytosol] <-> prostaglandin F1alpha [extracellular]
   Genes: SLC22A10
   Evidence: PMID 12883891, 12856180, 11023036, 1554704, 18021224, 4553030, 793184, 8725559, 8781017, 12739169
   MetaNetX MNXR106249

564. MAR06197
   HCO3- [cytosol] + prostaglandin F1alpha [extracellular] + S-glutathionyl-2-4-dinitrobenzene [cytosol] -> HCO3- [extracellular] + prostaglandin F1alpha [cytosol] + S-glutathionyl-2-4-dinitrobenzene [extracellular]
   Genes: SLCO1B1
   Evidence: PMID 14579113, 11076396
   MetaNetX MNXR106188 Closed in the default model.

565. MAR06198
   HCO3- [cytosol] + prostaglandin F1alpha [extracellular] + S-glutathionyl-ethacrynic acid [cytosol] -> HCO3- [extracellular] + prostaglandin F1alpha [cytosol] + S-glutathionyl-ethacrynic acid [extracellular]
   Genes: SLCO1B1
   Evidence: PMID 14579113, 11076396
   MetaNetX MNXR106189 Closed in the default model.

566. MAR06235
   GSH [cytosol] + HCO3- [cytosol] + prostaglandin F1alpha [extracellular] -> GSH [extracellular] + HCO3- [extracellular] + prostaglandin F1alpha [cytosol]
   Genes: SLCO2A1
   Evidence: PMID 11076394, 11076396, 14579113
   MetaNetX MNXR106227 Closed in the default model.

567. MAR06199
   glutathionyl-leukotriene C4 [cytosol] + HCO3- [cytosol] + prostaglandin F2alpha [extracellular] -> glutathionyl-leukotriene C4 [extracellular] + HCO3- [extracellular] + prostaglandin F2alpha [cytosol]
   Genes: SLCO1B1
   Evidence: PMID 14579113, 11076396
   MetaNetX MNXR106190 Closed in the default model.

568. MAR06202
   glutathionyl-leukotriene C4 [cytosol] + HCO3- [cytosol] + prostaglandin F2beta [extracellular] -> glutathionyl-leukotriene C4 [extracellular] + HCO3- [extracellular] + prostaglandin F2beta [cytosol]
   Genes: SLCO1B1
   Evidence: PMID 14579113, 11076396
   MetaNetX MNXR106193 Closed in the default model.

569. MAR06271
   prostaglandin F2beta [cytosol] -> prostaglandin F2beta [extracellular]
   Genes: SLC22A10
   Evidence: PMID 12883891, 12856180, 11023036, 1554704, 18021224, 4553030, 793184, 8725559, 8781017, 12739169
   MetaNetX MNXR106250 Closed in the default model.

570. MAR06203
   HCO3- [cytosol] + prostaglandin F2beta [extracellular] + S-glutathionyl-2-4-dinitrobenzene [cytosol] -> HCO3- [extracellular] + prostaglandin F2beta [cytosol] + S-glutathionyl-2-4-dinitrobenzene [extracellular]
   Genes: SLCO1B1
   Evidence: PMID 14579113, 11076396
   MetaNetX MNXR106194 Closed in the default model.

571. MAR06204
   HCO3- [cytosol] + prostaglandin F2beta [extracellular] + S-glutathionyl-ethacrynic acid [cytosol] -> HCO3- [extracellular] + prostaglandin F2beta [cytosol] + S-glutathionyl-ethacrynic acid [extracellular]
   Genes: SLCO1B1
   Evidence: PMID 14579113, 11076396
   MetaNetX MNXR106195 Closed in the default model.

572. MAR06237
   GSH [cytosol] + HCO3- [cytosol] + prostaglandin F2beta [extracellular] -> GSH [extracellular] + HCO3- [extracellular] + prostaglandin F2beta [cytosol]
   Genes: SLCO2A1
   Evidence: PMID 11076394, 11076396, 14579113
   MetaNetX MNXR106229 Closed in the default model.

573. MAR06205
   glutathionyl-leukotriene C4 [cytosol] + HCO3- [cytosol] + prostaglandin G2 [extracellular] -> glutathionyl-leukotriene C4 [extracellular] + HCO3- [extracellular] + prostaglandin G2 [cytosol]
   Genes: SLCO1B1
   Evidence: PMID 14579113, 11076396
   MetaNetX MNXR106196 Closed in the default model.

574. MAR06272
   prostaglandin G2 [cytosol] -> prostaglandin G2 [extracellular]
   Genes: SLC22A10
   Evidence: PMID 12883891, 12856180, 11023036, 1554704, 18021224, 4553030, 793184, 8725559, 8781017, 12739169
   MetaNetX MNXR106251 Closed in the default model.

575. MAR06206
   HCO3- [cytosol] + prostaglandin G2 [extracellular] + S-glutathionyl-2-4-dinitrobenzene [cytosol] -> HCO3- [extracellular] + prostaglandin G2 [cytosol] + S-glutathionyl-2-4-dinitrobenzene [extracellular]
   Genes: SLCO1B1
   Evidence: PMID 14579113, 11076396
   MetaNetX MNXR106197 Closed in the default model.

576. MAR01306
   prostaglandin G2 [cytosol] -> prostaglandin G2 [endoplasmic reticulum] Closed in the default model.

577. MAR06207
   HCO3- [cytosol] + prostaglandin G2 [extracellular] + S-glutathionyl-ethacrynic acid [cytosol] -> HCO3- [extracellular] + prostaglandin G2 [cytosol] + S-glutathionyl-ethacrynic acid [extracellular]
   Genes: SLCO1B1
   Evidence: PMID 14579113, 11076396
   MetaNetX MNXR106198 Closed in the default model.

578. MAR06238
   GSH [cytosol] + HCO3- [cytosol] + prostaglandin G2 [extracellular] -> GSH [extracellular] + HCO3- [extracellular] + prostaglandin G2 [cytosol]
   Genes: SLCO2A1
   Evidence: PMID 11076394, 11076396, 14579113
   MetaNetX MNXR106230 Closed in the default model.

579. MAR06208
   glutathionyl-leukotriene C4 [cytosol] + HCO3- [cytosol] + prostaglandin H2 [extracellular] -> glutathionyl-leukotriene C4 [extracellular] + HCO3- [extracellular] + prostaglandin H2 [cytosol]
   Genes: SLCO1B1
   Evidence: PMID 14579113, 11076396
   MetaNetX MNXR106199 Closed in the default model.

580. MAR06273
   prostaglandin H2 [cytosol] -> prostaglandin H2 [extracellular]
   Genes: SLC22A10
   Evidence: PMID 12883891, 12856180, 11023036, 1554704, 18021224, 4553030, 793184, 8725559, 8781017, 12739169
   MetaNetX MNXR106252 Closed in the default model.

581. MAR06209
   HCO3- [cytosol] + prostaglandin H2 [extracellular] + S-glutathionyl-2-4-dinitrobenzene [cytosol] -> HCO3- [extracellular] + prostaglandin H2 [cytosol] + S-glutathionyl-2-4-dinitrobenzene [extracellular]
   Genes: SLCO1B1
   Evidence: PMID 14579113, 11076396
   MetaNetX MNXR106200 Closed in the default model.

582. MAR01311
   prostaglandin H2 [cytosol] -> prostaglandin H2 [endoplasmic reticulum] Closed in the default model.

583. MAR06210
   HCO3- [cytosol] + prostaglandin H2 [extracellular] + S-glutathionyl-ethacrynic acid [cytosol] -> HCO3- [extracellular] + prostaglandin H2 [cytosol] + S-glutathionyl-ethacrynic acid [extracellular]
   Genes: SLCO1B1
   Evidence: PMID 14579113, 11076396
   MetaNetX MNXR106201 Closed in the default model.

584. MAR06239
   GSH [cytosol] + HCO3- [cytosol] + prostaglandin H2 [extracellular] -> GSH [extracellular] + HCO3- [extracellular] + prostaglandin H2 [cytosol]
   Genes: SLCO2A1
   Evidence: PMID 11076394, 11076396, 14579113
   MetaNetX MNXR106231 Closed in the default model.

585. MAR08936
   HCO3- [cytosol] + prostaglandin H2 [extracellular] -> HCO3- [extracellular] + prostaglandin H2 [cytosol]
   Genes: SLCO2A1
   MetaNetX MNXR103205 Closed in the default model.

586. MAR06211
   glutathionyl-leukotriene C4 [cytosol] + HCO3- [cytosol] + prostaglandin I2 [extracellular] -> glutathionyl-leukotriene C4 [extracellular] + HCO3- [extracellular] + prostaglandin I2 [cytosol]
   Genes: SLCO1B1
   Evidence: PMID 14579113, 11076396
   MetaNetX MNXR106202 Closed in the default model.

587. MAR06274
   prostaglandin I2 [cytosol] -> prostaglandin I2 [extracellular]
   Genes: SLC22A10
   Evidence: PMID 12883891, 12856180, 11023036, 1554704, 18021224, 4553030, 793184, 8725559, 8781017, 12739169
   MetaNetX MNXR103207 Closed in the default model.

588. MAR06212
   HCO3- [cytosol] + prostaglandin I2 [extracellular] + S-glutathionyl-2-4-dinitrobenzene [cytosol] -> HCO3- [extracellular] + prostaglandin I2 [cytosol] + S-glutathionyl-2-4-dinitrobenzene [extracellular]
   Genes: SLCO1B1
   Evidence: PMID 14579113, 11076396
   MetaNetX MNXR106203 Closed in the default model.

589. MAR01309
   prostaglandin I2 [cytosol] -> prostaglandin I2 [endoplasmic reticulum] Closed in the default model.

590. Formation of Prostaglandin I2
   prostaglandin I2 -> 15-Keto-Prostaglandin F2A  (cytosol)
   Evidence: PMID 21962087 Closed in the default model.

591. MAR06213
   HCO3- [cytosol] + prostaglandin I2 [extracellular] + S-glutathionyl-ethacrynic acid [cytosol] -> HCO3- [extracellular] + prostaglandin I2 [cytosol] + S-glutathionyl-ethacrynic acid [extracellular]
   Genes: SLCO1B1
   Evidence: PMID 14579113, 11076396
   MetaNetX MNXR106204 Closed in the default model.

592. MAR06240
   GSH [cytosol] + HCO3- [cytosol] + prostaglandin I2 [extracellular] -> GSH [extracellular] + HCO3- [extracellular] + prostaglandin I2 [cytosol]
   Genes: SLCO2A1
   Evidence: PMID 11076394, 11076396, 14579113
   MetaNetX MNXR106232 Closed in the default model.

593. MAR08937
   HCO3- [cytosol] + prostaglandin I2 [extracellular] -> HCO3- [extracellular] + prostaglandin I2 [cytosol]
   MetaNetX MNXR103206 Closed in the default model.

594. Resistance-Nodulation-Cell Division (Rnd) Tcdb:2.A.60.1.14
   glutathionyl-leukotriene C4 [cytosol] + HCO3- [cytosol] + Chenodeoxycholate [extracellular] -> glutathionyl-leukotriene C4 [extracellular] + HCO3- [extracellular] + Chenodeoxycholate [cytosol]
   Genes: SLCO1A2
   Evidence: PMID 11076394, 11076396, 14579113
   MetaNetX MNXR106054

595. ATP-Binding Cassette (ABC) Tcdb:3.A.1.208.2
   ATP [cytosol] + H2O [cytosol] + Chenodeoxycholate [cytosol] -> ADP [cytosol] + H+ [cytosol] + Pi [cytosol] + Chenodeoxycholate [extracellular]
   Genes: ABCC2
   Evidence: PMID 14716480, 15209530, 15297262
   MetaNetX MNXR105414 Closed in the default model.

596. Glycoside-Pentoside-Hexuronide (Gph):Cation Symporter Tcdb:2.A.28.1.1
   2 Na+ [extracellular] + Chenodeoxycholate [extracellular] -> 2 Na+ [cytosol] + Chenodeoxycholate [cytosol]
   Genes: SLC10A1
   Evidence: PMID 11076396, 11819755, 17404808, 6384004
   MetaNetX MNXR105478 Closed in the default model.

597. Facilitated Diffusion
   Chenodeoxycholate [cytosol] -> Chenodeoxycholate [endoplasmic reticulum]
   Evidence: PMID 15975683
   MetaNetX MNXR105415 Closed in the default model.

598. Formation of Sulfochenodeoxycholate
   PAPS + Chenodeoxycholate -> H+ + PAP + sulfochenodeoxycholate  (cytosol)
   Genes: SULT2A1
   Evidence: PMID 19131563, 16949895 Closed in the default model.